Metabolic pathways - Epargyreus clarus (part 3 of 7)
KEGG pathway eclr01100
Organism: Epargyreus clarus (Eukaryotes > Animals > Insects > Lepidoptera)
The steps and any description are KEGG's general ones. This genome's genes are matched to them by orthology.
Only part of this genome's gene assignments is listed here.

C10-C20 isoprenoid biosynthesis, non-plant eukaryotes (module M00367, complete in this genome)
Step 3: trans,trans-Farnesyl diphosphate + Isopentenyl diphosphate <=> Geranylgeranyl diphosphate. Reaction R02061.

Glutathione biosynthesis, glutamate => glutathione (module M00118, complete in this genome)
Step 1: L-Glutamate <=> gamma-L-Glutamyl-L-cysteine. ATP + L-Glutamate + L-Cysteine <=> ADP + Orthophosphate + gamma-L-Glutamyl-L-cysteine (R00894, EC 6.3.2.2). Catalysed by glutamate---cysteine ligase catalytic subunit: Gclc (140747372); glutamate---cysteine ligase regulatory subunit: Gclm (140756432).
Step 2: gamma-L-Glutamyl-L-cysteine <=> Glutathione. ATP + gamma-L-Glutamyl-L-cysteine + Glycine <=> ADP + Orthophosphate + Glutathione (R00497, EC 6.3.2.3). Catalysed by glutathione synthase: 140756419.

Sphingosine degradation (module M00100, complete in this genome)
Step 1: Sphingosine <=> Sphingosine 1-phosphate. Sphingosine + ATP <=> Sphingosine 1-phosphate + ADP (R01926, EC 2.7.1.91). Catalysed by sphingosine kinase: 140755990.
Step 2: Sphingosine 1-phosphate <=> Ethanolamine phosphate. Sphingosine 1-phosphate <=> Ethanolamine phosphate + Hexadecenal (R06516, EC 4.1.2.27). Catalysed by sphinganine-1-phosphate aldolase: Sply (140750013).

Glycogen degradation, glycogen => glucose-6P (module M00855, complete in this genome)
Step 1: Starch <=> D-Glucose 1-phosphate. Starch + Orthophosphate <=> Amylose + D-Glucose 1-phosphate (R02111, EC 2.4.1.1). Catalysed by glycogen phosphorylase: Glyp (140749810); glycogen debranching enzyme: 140750585.
Step 2: D-Glucose 1-phosphate <=> D-Glucose 6-phosphate (R08639, EC 5.4.2.2). Catalysed by phosphoglucomutase: Pgm1.

Lipoic acid biosynthesis, eukaryotes, octanoyl-ACP => dihydrolipoyl-H (module M00882, complete in this genome)
Step 1: Octanoyl-[acp] <=> [Glycine cleavage system H]-N6-octanoyl-L-lysine. Octanoyl-[acp] + Glycine cleavage system H <=> [Glycine cleavage system H]-N6-octanoyl-L-lysine + Acyl-carrier protein (R12428, EC 2.3.1.181). Catalysed by lipoyl(octanoyl) transferase 2: Lipt2 (140747561).
Step 2: [Glycine cleavage system H]-N6-octanoyl-L-lysine <=> Dihydrolipoylprotein. [Glycine cleavage system H]-N6-octanoyl-L-lysine + [Fe-S] cluster scaffold protein carrying a [4Fe-4S]2+ cluster + 2 S-Adenosyl-L-methionine + 2 Reduced [2Fe-2S] ferredoxin + 8 H+ <=> Dihydrolipoylprotein + [Fe-S] cluster scaffold protein + 2 Hydrogen sulfide + 4 Fe2+ + 2 L-Methionine + 2 5'-Deoxyadenosine + 2 Oxidized [2Fe-2S] ferredoxin (R12424, EC 2.8.1.8). Catalysed by lipoyl synthase: Las (140751656).

GDP-L-Fuc biosynthesis, GDP-Man => GDP-L-Fuc (module M01016, complete in this genome)
Step 1: GDP-mannose <=> GDP-4-dehydro-6-deoxy-D-mannose. GDP-mannose <=> GDP-4-dehydro-6-deoxy-D-mannose + H2O (R00888, EC 4.2.1.47). Catalysed by GDPmannose 4,6-dehydratase: Gmd (140751494).
Step 2: GDP-4-dehydro-6-deoxy-D-mannose <=> GDP-L-fucose. GDP-L-fucose + NADP+ <=> GDP-4-dehydro-6-deoxy-D-mannose + NADPH + H+ (R05692, EC 1.1.1.271). Catalysed by GDP-L-fucose synthase: Gmer (140757883).

GPI-anchor remodeling (module M00983, complete in this genome)
Step 1: C22970 <=> C22971. C22970 + H2O <=> C22971 + Hexadecanoic acid (R13398, EC 3.-.-.-). Catalysed by GPI inositol-deacylase: PGAP1 (140744285).
Step 2: C22971 <=> C22963. Reaction R13399.
Step 3: C22963 <=> C22964. C22963 + H2O <=> C22964 + Unsaturated fatty acid (R13394, EC 3.1.1.-). Catalysed by post-GPI attachment to proteins factor 3: PGAP3 (140753106).
Step 4: C22964 <=> C22965. Reaction R13396.

Lysine degradation, lysine => saccharopine => acetoacetyl-CoA (module M00032, partly present)
Step 1: L-Lysine <=> N6-(L-1,3-Dicarboxypropyl)-L-lysine. N6-(L-1,3-Dicarboxypropyl)-L-lysine + NADP+ + H2O <=> L-Lysine + 2-Oxoglutarate + NADPH + H+ (R00716, EC 1.5.1.8). Catalysed by alpha-aminoadipic semialdehyde synthase: LKRSDH (140749851).
Step 2: N6-(L-1,3-Dicarboxypropyl)-L-lysine <=> L-2-Aminoadipate 6-semialdehyde. N6-(L-1,3-Dicarboxypropyl)-L-lysine + NAD+ + H2O <=> L-Glutamate + L-2-Aminoadipate 6-semialdehyde + NADH + H+ (R02313, EC 1.5.1.9). Catalysed by alpha-aminoadipic semialdehyde synthase: LKRSDH.
Step 3: L-2-Aminoadipate 6-semialdehyde <=> L-2-Aminoadipate. L-2-Aminoadipate 6-semialdehyde + NAD+ + H2O <=> L-2-Aminoadipate + NADH + H+ (R03102, EC 1.2.1.31). Catalysed by aldehyde dehydrogenase family 7 member A1: Aldh7A1. Alternatively: L-2-Aminoadipate 6-semialdehyde + NADP+ + H2O <=> L-2-Aminoadipate + NADPH + H+ (R03103, EC 1.2.1.31). Catalysed by aldehyde dehydrogenase family 7 member A1: Aldh7A1.
Step 4: L-2-Aminoadipate <=> 2-Oxoadipate. L-2-Aminoadipate + 2-Oxoglutarate <=> 2-Oxoadipate + L-Glutamate (R01939, EC 2.6.1.39). Catalysed by kynurenine/2-aminoadipate aminotransferase: 140755224.
Step 5: 2-Oxoadipate + Enzyme N6-(lipoyl)lysine => [Dihydrolipoyllysine-residue succinyltransferase] S-glutaryldihydrolipoyllysine. 2-Oxoadipate + Enzyme N6-(lipoyl)lysine <=> [Dihydrolipoyllysine-residue succinyltransferase] S-glutaryldihydrolipoyllysine + CO2 (R01940, EC 1.2.4.-). Catalysed by 2-oxoadipate dehydrogenase E1 component: 140757950. Alternatively: 2-Oxoadipate + Thiamin diphosphate <=> 4-Carboxy-1-hydroxybutyryl-ThPP + CO2 (R13166, EC 1.2.4.-). Catalysed by 2-oxoadipate dehydrogenase E1 component: 140757950. Then: 4-Carboxy-1-hydroxybutyryl-ThPP + Enzyme N6-(lipoyl)lysine <=> [Dihydrolipoyllysine-residue succinyltransferase] S-glutaryldihydrolipoyllysine + Thiamin diphosphate (R13167, EC 1.2.4.-). Catalysed by 2-oxoadipate dehydrogenase E1 component: 140757950.
Step 6: [Dihydrolipoyllysine-residue succinyltransferase] S-glutaryldihydrolipoyllysine => Glutaryl-CoA. Reaction R02571.
Alternative to steps 5-6: 2-Oxoadipate <=> Glutaryl-CoA. 2-Oxoadipate + CoA + NAD+ <=> Glutaryl-CoA + CO2 + NADH + H+ (R01933, EC 1.2.1.-). Catalysed by dihydrolipoyl dehydrogenase: DLDH; 2-oxoadipate dehydrogenase E1 component: 140757950.
Step 7: New starting compound: Enzyme N6-(dihydrolipoyl)lysine <=> Enzyme N6-(lipoyl)lysine. Reaction R07618 (DLDH), as in step 4 of module M00036.
Step 8: From the product of step 6: Glutaryl-CoA <=> Crotonoyl-CoA. Glutaryl-CoA + Electron-transferring flavoprotein <=> Crotonoyl-CoA + Reduced electron-transferring flavoprotein + CO2 (R02488, EC 1.3.8.6). Catalysed by glutaryl-CoA dehydrogenase: 140757376.
Step 9: Crotonoyl-CoA <=> (S)-3-Hydroxybutanoyl-CoA. Reaction R03026 (Echs1, Mtpalpha), as in step 26 of module M00087.
Step 10: (S)-3-Hydroxybutanoyl-CoA <=> Acetoacetyl-CoA. Reaction R01975 (3HCD), as in step 27 of module M00087.

Tetrahydrofolate biosynthesis, GTP => THF (module M00126, partly present)
Step 1: GTP <=> Formamidopyrimidine nucleoside triphosphate. Reaction R00428 (Pu), as in step 1 of module M00842.
Step 2: Formamidopyrimidine nucleoside triphosphate <=> 2,5-Diaminopyrimidine nucleoside triphosphate. Reaction R05046 (Pu), as in step 2 of module M00842.
Step 3: 2,5-Diaminopyrimidine nucleoside triphosphate <=> 2,5-Diamino-6-(5'-triphosphoryl-3',4'-trihydroxy-2'-oxopentyl)-amino-4-oxopyrimidine. Reaction R05048 (Pu), as in step 3 of module M00842.
Step 4: 2,5-Diamino-6-(5'-triphosphoryl-3',4'-trihydroxy-2'-oxopentyl)-amino-4-oxopyrimidine <=> 7,8-Dihydroneopterin 3'-triphosphate. Reaction R04639 (Pu), as in step 4 of module M00842.
Step 5: 7,8-Dihydroneopterin 3'-triphosphate <=> Dihydroneopterin phosphate. Reaction R04638.
Step 6: Dihydroneopterin phosphate <=> 7,8-Dihydroneopterin. Reaction R04621.
Alternative to steps 5-6: 7,8-Dihydroneopterin 3'-triphosphate <=> 7,8-Dihydroneopterin. 7,8-Dihydroneopterin 3'-triphosphate + 3 H2O <=> 7,8-Dihydroneopterin + 3 Orthophosphate (R04620, EC 3.1.3.1). Catalysed by alkaline phosphatase: 140757604.
Step 7: 7,8-Dihydroneopterin <=> 6-(Hydroxymethyl)-7,8-dihydropterin. Reaction R03504.
Step 8: 6-(Hydroxymethyl)-7,8-dihydropterin <=> 6-Hydroxymethyl-7,8-dihydropterin diphosphate. Reaction R03503.
Step 9: From the product of step 7: 6-(Hydroxymethyl)-7,8-dihydropterin <=> Dihydropteroate. Reaction R03066.
Step 10: From the product of step 8: 6-Hydroxymethyl-7,8-dihydropterin diphosphate <=> Dihydropteroate. Reaction R03067.
Step 11: Dihydropteroate <=> Dihydrofolate. ATP + Dihydropteroate + L-Glutamate <=> ADP + Orthophosphate + Dihydrofolate (R02237, EC 6.3.2.17). Catalysed by folylpolyglutamate synthase: Fpgs1 (140747019).
Step 12: Dihydrofolate <=> Tetrahydrofolate. Tetrahydrofolate + NAD+ <=> Dihydrofolate + NADH + H+ (R00936, EC 1.5.1.3). Catalysed by dihydrofolate reductase: Dhfr (140748720). Alternatively: Tetrahydrofolate + NADP+ <=> Dihydrofolate + NADPH + H+ (R00939, EC 1.5.1.3). Catalysed by dihydrofolate reductase: Dhfr.

GPI-anchor biosynthesis, core oligosaccharide (module M00065, partly present)
Step 1: 1-Phosphatidyl-D-myo-inositol <=> (GlcNAc)1 (Ino-P)1. UDP-N-acetyl-D-glucosamine + 1-Phosphatidyl-D-myo-inositol <=> UDP + G00143 (R05916, EC 2.4.1.198). Catalysed by phosphatidylinositol N-acetylglucosaminyltransferase subunit A: PIG-A (140751589); phosphatidylinositol N-acetylglucosaminyltransferase subunit H: 140742831; phosphatidylinositol N-acetylglucosaminyltransferase subunit Q: PIG-Q (140744314); phosphatidylinositol N-acetylglucosaminyltransferase subunit P: PIG-P (140753012).
Step 2: (GlcNAc)1 (Ino-P)1 <=> (GlcN)1 (Ino-P)1. G00143 + H2O <=> G00144 + Acetate (R05917, EC 3.5.1.89). Catalysed by N-acetylglucosaminylphosphatidylinositol deacetylase: PIG-L (140746224).
Step 3: (GlcN)1 (Ino-P)1 <=> (GlcN)1 (Ino(acyl)-P)1. Reaction R05918.
Step 4: (GlcN)1 (Ino(acyl)-P)1 <=> (GlcN)1 (Ino(acyl)-P)1 (Man)1. Dolichyl phosphate D-mannose + G00145 <=> Dolichyl phosphate + G00146 (R05919, EC 2.4.1.-). Catalysed by GPI mannosyltransferase 1 subunit M: PIG-M (140745877); GPI mannosyltransferase 1 subunit X: PIG-X (140757251).
Step 5: (GlcN)1 (Ino(acyl)-P)1 (Man)1 <=> (GlcN)1 (Ino(acyl)-P)1 (Man)2. G00146 + Dolichyl phosphate D-mannose <=> G13128 + Dolichyl phosphate (R12350, EC 2.4.1.-). Catalysed by GPI mannosyltransferase 2: PIG-V (140748991).
Step 6: (GlcN)1 (Ino(acyl)-P)1 (Man)2 <=> (GlcN)1 (Ino(acyl)-P)1 (Man)2 (EtN)1 (P)1. G13128 + Phosphatidylethanolamine <=> G00148 + 1,2-Diacyl-sn-glycerol (R12351, EC 2.7.-.-). Catalysed by GPI ethanolamine phosphate transferase 1: PIG-N (140752510).
Step 7: (GlcN)1 (Ino(acyl)-P)1 (Man)2 (EtN)1 (P)1 <=> (GlcN)1 (Ino(acyl)-P)1 (Man)3 (EtN)1 (P)1. Dolichyl phosphate D-mannose + G00148 <=> Dolichyl phosphate + G00149 (R05922, EC 2.4.1.-). Catalysed by GPI mannosyltransferase 3: PIG-B (140754293).
Step 8: (GlcN)1 (Ino(acyl)-P)1 (Man)3 (EtN)1 (P)1 <=> (GlcN)1 (Ino(acyl)-P)1 (Man)3 (EtN)2 (P)2. Phosphatidylethanolamine + G00149 <=> 1,2-Diacyl-sn-glycerol + G13044 (R08107, EC 2.7.-.-). Catalysed by GPI ethanolamine phosphate transferase 2/3 subunit F: PIG-F (140749973).
Step 9: (GlcN)1 (Ino(acyl)-P)1 (Man)3 (EtN)2 (P)2 <=> (GlcN)1 (Ino(acyl)-P)1 (Man)3 (EtN)3 (P)3. Phosphatidylethanolamine + G13044 <=> 1,2-Diacyl-sn-glycerol + G13152 (R12702, EC 2.7.-.-). Catalysed by GPI ethanolamine phosphate transferase 2/3 subunit F: PIG-F; ethanolamine phosphate transferase 2 subunit G: PIG-G (140752231).

Photorespiration (module M00532, partly present)
Step 1: D-Ribulose 1,5-bisphosphate <=> 2-Phosphoglycolate + 3-Phospho-D-glycerate. Reaction R03140.
Step 2: 2-Phosphoglycolate <=> Glycolate. 2-Phosphoglycolate + H2O <=> Glycolate + Orthophosphate (R01334, EC 3.1.3.18). Catalysed by phosphoglycolate phosphatase: 140755910.
Step 3: Glycolate + Oxygen <=> Glyoxylate + Hydrogen peroxide (R00475, EC 1.1.3.15). Catalysed by (S)-2-hydroxy-acid oxidase: Hao (140747375).
Step 4: Hydrogen peroxide => Oxygen. 2 Hydrogen peroxide <=> Oxygen + 2 H2O (R00009, EC 1.11.1.6). Catalysed by catalase: Cat (140743212).
Step 5: From the product of step 3: Glyoxylate + L-Glutamate <=> 2-Oxoglutarate + Glycine. Glycine + 2-Oxoglutarate <=> Glyoxylate + L-Glutamate (R00372, EC 2.6.1.44). Catalysed by alanine-glyoxylate transaminase / (R)-3-amino-2-methylpropionate-pyruvate transaminase: 140755851; alanine-glyoxylate transaminase / serine-glyoxylate transaminase / serine-pyruvate transaminase: 140757423.
Alternative to step 5: Glyoxylate <=> Glycine. L-Alanine + Glyoxylate <=> Pyruvate + Glycine (R00369, EC 2.6.1.44). Catalysed by alanine-glyoxylate transaminase / (R)-3-amino-2-methylpropionate-pyruvate transaminase: 140755851; alanine-glyoxylate transaminase / serine-glyoxylate transaminase / serine-pyruvate transaminase: 140757423.
Step 6: Glycine <=> L-Serine. 5,10-Methylenetetrahydrofolate + Glycine + H2O <=> Tetrahydrofolate + L-Serine (R00945, EC 2.1.2.1). Catalysed by glycine hydroxymethyltransferase: Shmt (140744247).
Step 7: L-Serine + Glyoxylate <=> Hydroxypyruvate + Glycine (R00588, EC 2.6.1.45). Catalysed by alanine-glyoxylate transaminase / serine-glyoxylate transaminase / serine-pyruvate transaminase: 140757423.
Step 8: Hydroxypyruvate <=> D-Glycerate. Reaction R01388 or R01392.
Step 9: D-Glycerate <=> 3-Phospho-D-glycerate. Reaction R01514.
Step 10: From the product of step 7: Glycine <=> Ammonia. Glycine + Tetrahydrofolate + NAD+ <=> 5,10-Methylenetetrahydrofolate + Ammonia + CO2 + NADH + H+ (R01221, EC 1.4.1.27). Catalysed by dihydrolipoyl dehydrogenase: DLDH; glycine cleavage system T protein (aminomethyltransferase): 140745431.

Heparan sulfate degradation (module M00078, partly present)
Step 1: Heparan sulfate <=> (GlcA)2 (GlcN)1 (GlcNAc)1 (LIdoA)1 (S)4. Heparan sulfate + H2O <=> Heparan sulfate + G13034 (R07811, EC 3.2.1.166). Catalysed by heparanase: Hepa (140743403).
Step 2: (GlcA)2 (GlcN)1 (GlcNAc)1 (LIdoA)1 (S)4 <=> (GlcA)2 (GlcN)1 (GlcNAc)1 (LIdoA)1 (S)3. G13034 + H2O <=> G13035 + Sulfate (R07812, EC 3.1.6.13). Catalysed by iduronate 2-sulfatase: Ids (140751531).
Step 3: (GlcA)2 (GlcN)1 (GlcNAc)1 (LIdoA)1 (S)3 <=> (GlcA)2 (GlcN)1 (GlcNAc)1 (S)3. Reaction R07813.
Step 4: (GlcA)2 (GlcN)1 (GlcNAc)1 (S)3 <=> (GlcA)2 (GlcN)1 (GlcNAc)1 (S)2. G13036 + H2O <=> G13037 + Sulfate (R07814, EC 3.10.1.1). Catalysed by N-sulfoglucosamine sulfohydrolase: Sgsh (140744586).
Step 5: (GlcA)2 (GlcN)1 (GlcNAc)1 (S)2 <=> (GlcA)2 (GlcNAc)2 (S)2. Acetyl-CoA + G13037 <=> CoA + G13038 (R07815, EC 2.3.1.78). Catalysed by heparan-alpha-glucosaminide N-acetyltransferase: Hgsnat (140752013), 140756634.
Step 6: (GlcA)2 (GlcNAc)2 (S)2 <=> (GlcA)2 (GlcNAc)1 (S)2. G13038 + H2O <=> G13039 + N-Acetyl-D-glucosamine (R07816, EC 3.2.1.50). Catalysed by alpha-N-acetylglucosaminidase: Naglu (140754306).
Step 7: (GlcA)2 (GlcNAc)1 (S)2 <=> (GlcA)2 (GlcNAc)1 (S)1. Reaction R07817.
Step 8: (GlcA)2 (GlcNAc)1 (S)1 <=> (GlcA)1 (GlcNAc)1 (S)1. G13040 + H2O <=> G09660 + D-Glucuronate (R07818, EC 3.2.1.31). Catalysed by beta-glucuronidase: 140757515.
Step 9: (GlcA)1 (GlcNAc)1 (S)1 <=> (GlcA)1 (GlcNAc)1. G09660 + H2O <=> G02632 + Sulfate (R07819, EC 3.1.6.14). Catalysed by N-acetylglucosamine-6-sulfatase: 140746217.

De novo pyrimidine biosynthesis, glutamine (+ PRPP) => UMP (module M00051, partly present)
Step 1: L-Glutamine <=> Carbamoyl phosphate. 2 ATP + L-Glutamine + HCO3- + H2O <=> 2 ADP + Orthophosphate + L-Glutamate + Carbamoyl phosphate (R00575, EC 6.3.5.5). Catalysed by carbamoyl-phosphate synthase / aspartate carbamoyltransferase / dihydroorotase: rudimentary (140753325).
Step 2: Carbamoyl phosphate <=> N-Carbamoyl-L-aspartate. Carbamoyl phosphate + L-Aspartate <=> Orthophosphate + N-Carbamoyl-L-aspartate (R01397, EC 2.1.3.2). Catalysed by carbamoyl-phosphate synthase / aspartate carbamoyltransferase / dihydroorotase: rudimentary.
Step 3: N-Carbamoyl-L-aspartate <=> (S)-Dihydroorotate. (S)-Dihydroorotate + H2O <=> N-Carbamoyl-L-aspartate (R01993, EC 3.5.2.3). Catalysed by carbamoyl-phosphate synthase / aspartate carbamoyltransferase / dihydroorotase: rudimentary.
Step 4: (S)-Dihydroorotate <=> Orotate. (S)-Dihydroorotate + Quinone <=> Orotate + Hydroquinone (R01868, EC 1.3.5.2). Catalysed by dihydroorotate dehydrogenase: Dhod (140744879).
Step 5: Orotate + 5-Phospho-alpha-D-ribose 1-diphosphate <=> Orotidine 5'-phosphate. Orotidine 5'-phosphate + Diphosphate <=> Orotate + 5-Phospho-alpha-D-ribose 1-diphosphate (R01870, EC 2.4.2.10). Catalysed by uridine monophosphate synthetase: r-l (140744471).
Step 6: Orotidine 5'-phosphate <=> UMP. Orotidine 5'-phosphate <=> UMP + CO2 (R00965, EC 4.1.1.23). Catalysed by uridine monophosphate synthetase: r-l.

beta-Oxidation, peroxisome, VLCFA (module M00861, partly present)
Step 1: (6Z,9Z,12Z,15Z,18Z,21Z)-Tetracosahexaenoyl-CoA => (2E,6Z,9Z,12Z,15Z,18Z,21Z)-Tetracosaheptaenoyl-CoA. (6Z,9Z,12Z,15Z,18Z,21Z)-Tetracosahexaenoyl-CoA + Oxygen <=> (2E,6Z,9Z,12Z,15Z,18Z,21Z)-Tetracosaheptaenoyl-CoA + Hydrogen peroxide (R07934, EC 1.3.3.6). Catalysed by acyl-CoA oxidase: 140755455.
Step 2: (2E,6Z,9Z,12Z,15Z,18Z,21Z)-Tetracosaheptaenoyl-CoA => (3R,6Z,9Z,12Z,15Z,18Z,21Z)-3-Hydroxytetracosahexaenoyl-CoA. (3R,6Z,9Z,12Z,15Z,18Z,21Z)-3-Hydroxytetracosahexaenoyl-CoA <=> (2E,6Z,9Z,12Z,15Z,18Z,21Z)-Tetracosaheptaenoyl-CoA + H2O (R07935, EC 4.2.1.119). Catalysed by (3R)-3-hydroxyacyl-CoA dehydrogenase / 3a,7a,12a-trihydroxy-5b-cholest-24-enoyl-CoA hydratase / enoyl-CoA hydratase 2: Mfe2 (140752317).
Step 3: (3R,6Z,9Z,12Z,15Z,18Z,21Z)-3-Hydroxytetracosahexaenoyl-CoA => (6Z,9Z,12Z,15Z,18Z,21Z)-3-Oxotetracosahexaenoyl-CoA. (3R,6Z,9Z,12Z,15Z,18Z,21Z)-3-Hydroxytetracosahexaenoyl-CoA + NAD+ <=> (6Z,9Z,12Z,15Z,18Z,21Z)-3-Oxotetracosahexaenoyl-CoA + NADH + H+ (R07936, EC 1.1.1.-). Catalysed by (3R)-3-hydroxyacyl-CoA dehydrogenase / 3a,7a,12a-trihydroxy-5b-cholest-24-enoyl-CoA hydratase / enoyl-CoA hydratase 2: Mfe2.
Step 4: (6Z,9Z,12Z,15Z,18Z,21Z)-3-Oxotetracosahexaenoyl-CoA => (4Z,7Z,10Z,13Z,16Z,19Z)-Docosahexaenoyl-CoA. Reaction R07937.
Step 5: New starting compound: (6Z,9Z,12Z,15Z,18Z)-Tetracosapentaenoyl-CoA => (2E,6Z,9Z,12Z,15Z,18Z)-Tetracosahexaenoyl-CoA. (6Z,9Z,12Z,15Z,18Z)-Tetracosapentaenoyl-CoA + Oxygen <=> (2E,6Z,9Z,12Z,15Z,18Z)-Tetracosahexaenoyl-CoA + Hydrogen peroxide (R07950, EC 1.3.3.6). Catalysed by acyl-CoA oxidase: 140755455.
Step 6: (2E,6Z,9Z,12Z,15Z,18Z)-Tetracosahexaenoyl-CoA => (3R,6Z,9Z,12Z,15Z,18Z)-3-Hydroxytetracosapentaenoyl-CoA. (3R,6Z,9Z,12Z,15Z,18Z)-3-Hydroxytetracosapentaenoyl-CoA <=> (2E,6Z,9Z,12Z,15Z,18Z)-Tetracosahexaenoyl-CoA + H2O (R07951, EC 4.2.1.119). Catalysed by (3R)-3-hydroxyacyl-CoA dehydrogenase / 3a,7a,12a-trihydroxy-5b-cholest-24-enoyl-CoA hydratase / enoyl-CoA hydratase 2: Mfe2.
Step 7: (3R,6Z,9Z,12Z,15Z,18Z)-3-Hydroxytetracosapentaenoyl-CoA => (6Z,9Z,12Z,15Z,18Z)-3-Oxotetracosapentaenoyl-CoA. (3R,6Z,9Z,12Z,15Z,18Z)-3-Hydroxytetracosapentaenoyl-CoA + NAD+ <=> (6Z,9Z,12Z,15Z,18Z)-3-Oxotetracosapentaenoyl-CoA + NADH + H+ (R07952, EC 1.1.1.-). Catalysed by (3R)-3-hydroxyacyl-CoA dehydrogenase / 3a,7a,12a-trihydroxy-5b-cholest-24-enoyl-CoA hydratase / enoyl-CoA hydratase 2: Mfe2.
Step 8: (6Z,9Z,12Z,15Z,18Z)-3-Oxotetracosapentaenoyl-CoA => (4Z,7Z,10Z,13Z,16Z)-Docosapentaenoyl-CoA. Reaction R07953.

Purine degradation, xanthine => urea (module M00546, partly present)
Step 1: Xanthine <=> Urate. Xanthine + NAD+ + H2O <=> Urate + NADH + H+ (R02103, EC 1.17.1.4). Catalysed by xanthine dehydrogenase/oxidase: Xdh2 (140749508), 140751027, 140753653, 140757587, 140757597, 140757632. Alternatively: Xanthine + H2O + Oxygen <=> Urate + Hydrogen peroxide (R02107, EC 1.17.3.2). Catalysed by xanthine dehydrogenase/oxidase: Xdh2, 140751027, 140753653, 140757587, 140757597, 140757632.
Step 2: Urate <=> 5-Hydroxyisourate. Urate + Oxygen + H2O <=> 5-Hydroxyisourate + Hydrogen peroxide (R02106, EC 1.7.3.3). Catalysed by urate oxidase: Uro (140748151).
Step 3: 5-Hydroxyisourate <=> 5-Hydroxy-2-oxo-4-ureido-2,5-dihydro-1H-imidazole-5-carboxylate. Reaction R06601.
Step 4: 5-Hydroxy-2-oxo-4-ureido-2,5-dihydro-1H-imidazole-5-carboxylate <=> (S)-Allantoin. 5-Hydroxy-2-oxo-4-ureido-2,5-dihydro-1H-imidazole-5-carboxylate <=> (S)-Allantoin + CO2 (R06604, EC 4.1.1.97). Catalysed by 2-oxo-4-hydroxy-4-carboxy-5-ureidoimidazoline decarboxylase: 140751687.
Step 5: (S)-Allantoin <=> Allantoate. Reaction R02425.
Step 6: Allantoate <=> Urea. Allantoate + H2O <=> (S)-Ureidoglycolate + Urea (R02422, EC 3.5.3.4). Catalysed by allantoicase: 140750223.

Pyrimidine degradation, uracil => beta-alanine, thymine => 3-aminoisobutanoate (module M00046, partly present)
Step 1: Uracil <=> 5,6-Dihydrouracil. 5,6-Dihydrouracil + NADP+ <=> Uracil + NADPH + H+ (R00978, EC 1.3.1.2). Catalysed by dihydropyrimidine dehydrogenase (NADP+): su(r) (140744163).
Step 2: 5,6-Dihydrouracil <=> 3-Ureidopropionate. Reaction R02269.
Step 3: 3-Ureidopropionate <=> beta-Alanine. 3-Ureidopropionate + H2O <=> beta-Alanine + CO2 + Ammonia (R00905, EC 3.5.1.6). Catalysed by beta-ureidopropionase: 140749227.
Step 4: New starting compound: Thymine <=> (R)-5,6-Dihydrothymine. (R)-5,6-Dihydrothymine + NADP+ <=> Thymine + NADPH + H+ (R01415, EC 1.3.1.2). Catalysed by dihydropyrimidine dehydrogenase (NADP+): su(r).
Step 5: (R)-5,6-Dihydrothymine <=> (R)-3-Ureidoisobutyrate. Reaction R03055.
Step 6: (R)-3-Ureidoisobutyrate <=> (R)-3-Amino-2-methylpropanoate. (R)-3-Ureidoisobutyrate + H2O <=> (R)-3-Amino-2-methylpropanoate + CO2 + Ammonia (R04666, EC 3.5.1.6). Catalysed by beta-ureidopropionase: 140749227.

Catecholamine biosynthesis, tyrosine => dopamine => noradrenaline => adrenaline (module M00042, partly present)
Step 1: L-Tyrosine <=> 3,4-Dihydroxy-L-phenylalanine. L-Tyrosine + Oxygen <=> 3,4-Dihydroxy-L-phenylalanine + H2O (R00731, EC 1.14.18.1). Catalysed by tyrosinase: PPO1 (140746005). Alternatively: Tetrahydrobiopterin + L-Tyrosine + Oxygen <=> 3,4-Dihydroxy-L-phenylalanine + Dihydrobiopterin + H2O (R01815, EC 1.14.16.2). Catalysed by tyrosine 3-monooxygenase: ple (140743330).
Step 2: 3,4-Dihydroxy-L-phenylalanine <=> Dopamine. 3,4-Dihydroxy-L-phenylalanine <=> Dopamine + CO2 (R02080, EC 4.1.1.28). Catalysed by aromatic-L-amino-acid/L-tryptophan decarboxylase: 140747946.
Step 3: Dopamine <=> L-Noradrenaline. Dopamine + 2 Ascorbate + Oxygen <=> L-Noradrenaline + 2 Monodehydroascorbate + H2O (R02535, EC 1.14.17.1). Catalysed by dopamine beta-monooxygenase: Tbh (140757199).
Step 4: L-Noradrenaline <=> L-Adrenaline. Reaction R02533.

Tyrosine degradation, tyrosine => homogentisate (module M00044, partly present)
Step 1: L-Tyrosine <=> 3-(4-Hydroxyphenyl)pyruvate. L-Tyrosine + 2-Oxoglutarate <=> 3-(4-Hydroxyphenyl)pyruvate + L-Glutamate (R00734, EC 2.6.1.1, 2.6.1.5). Catalysed by tyrosine aminotransferase: Tat (140748023); aspartate aminotransferase, mitochondrial: Got2 (140748190).
Step 2: 3-(4-Hydroxyphenyl)pyruvate <=> Homogentisate. Reaction R02521.
Step 3: Homogentisate <=> 4-Maleylacetoacetate. Homogentisate + Oxygen <=> 4-Maleylacetoacetate (R02519, EC 1.13.11.5). Catalysed by homogentisate 1,2-dioxygenase: hgo (140753845).
Step 4: 4-Maleylacetoacetate <=> 4-Fumarylacetoacetate (R03181, EC 5.2.1.2). Catalysed by maleylacetoacetate isomerase: GSTz1 (140742963).
Step 5: 4-Fumarylacetoacetate <=> Acetoacetate + Fumarate. Acetoacetate + Fumarate <=> 4-Fumarylacetoacetate + H2O (R01364, EC 3.7.1.2). Catalysed by fumarylacetoacetase: Faa (140753814).

Guanine ribonucleotide degradation, GMP => Urate (module M00959, partly present)
Step 1: GMP <=> Guanosine. GMP + H2O <=> Guanosine + Orthophosphate (R01227, EC 3.1.3.5). Catalysed by 5'-nucleotidase: Nt5b (140744886), 140756582.
Step 2: Guanosine <=> Guanine. Reaction R02147.
Step 3: Guanine <=> Xanthine. Guanine + H2O <=> Xanthine + Ammonia (R01676, EC 3.5.4.3). Catalysed by guanine deaminase: DhpD (140745392).
Step 4: Xanthine <=> Urate. Reaction R02103 (Xdh2, 140751027, 140753653, 140757587, 140757597, 140757632), as in step 1 of module M00546. Alternatively: Reaction R02107 (Xdh2, 140751027, 140753653, 140757587, 140757597, 140757632), as in step 1 of module M00546.

Guanine ribonucleotide biosynthesis, IMP => GDP,GTP (module M00050, partly present)
Step 1: IMP <=> Xanthosine 5'-phosphate. Reaction R01130.
Step 2: Xanthosine 5'-phosphate <=> GMP. ATP + Xanthosine 5'-phosphate + Ammonia <=> AMP + Diphosphate + GMP (R01230, EC 6.3.5.2). Catalysed by GMP synthase (glutamine-hydrolysing): bur (140754182). Alternatively: ATP + Xanthosine 5'-phosphate + L-Glutamine + H2O <=> AMP + Diphosphate + GMP + L-Glutamate (R01231, EC 6.3.5.2). Catalysed by GMP synthase (glutamine-hydrolysing): bur.
Step 3: GMP <=> GDP. Reaction R00332.
Step 4: GDP <=> GTP. ATP + GDP <=> ADP + GTP (R00330, EC 2.7.4.6). Catalysed by nucleoside-diphosphate kinase: awd, 140750819, nmdyn-D7, 140754042.

Inositol phosphate metabolism, Ins(1,3,4,5)P4 => Ins(1,3,4)P3 => myo-inositol (module M00131, partly present)
Step 1: 1D-myo-Inositol 1,3,4,5-tetrakisphosphate <=> 1D-myo-Inositol 1,3,4-trisphosphate. 1D-myo-Inositol 1,3,4,5-tetrakisphosphate + H2O <=> 1D-myo-Inositol 1,3,4-trisphosphate + Orthophosphate (R03430, EC 3.1.3.56). Catalysed by inositol polyphosphate 5-phosphatase INPP5J/K: 140757321.
Step 2: 1D-myo-Inositol 1,3,4-trisphosphate <=> D-myo-Inositol 3,4-bisphosphate. 1D-myo-Inositol 1,3,4-trisphosphate + H2O <=> D-myo-Inositol 3,4-bisphosphate + Orthophosphate (R03427, EC 3.1.3.57). Catalysed by inositol polyphosphate 1-phosphatase: Ipp (140750122).
Step 3: D-myo-Inositol 3,4-bisphosphate <=> 1D-myo-Inositol 3-phosphate. Reaction R04372.
Step 4: 1D-myo-Inositol 3-phosphate <=> myo-Inositol. 1D-myo-Inositol 3-phosphate + H2O <=> myo-Inositol + Orthophosphate (R01187, EC 3.1.3.25). Catalysed by myo-inositol-1(or 4)-monophosphatase: 140744555.

Glycine cleavage system (module M00621, partly present)
Step 1: Glycine + Lipoylprotein <=> [Protein]-S8-aminomethyldihydrolipoyllysine + CO2. Reaction R03425.
Step 2: [Protein]-S8-aminomethyldihydrolipoyllysine + Tetrahydrofolate <=> Dihydrolipoylprotein + 5,10-Methylenetetrahydrofolate + Ammonia (R04125, EC 2.1.2.10). Catalysed by glycine cleavage system T protein (aminomethyltransferase): 140745431.
Step 3: Dihydrolipoylprotein <=> Lipoylprotein. Dihydrolipoylprotein + NAD+ <=> Lipoylprotein + NADH + H+ (R03815, EC 1.8.1.4). Catalysed by dihydrolipoyl dehydrogenase: DLDH.
Step 4: From the substrate of step 2: Glycine + Tetrahydrofolate <=> Ammonia + 5,10-Methylenetetrahydrofolate. Reaction R01221 (DLDH, 140745431), as in step 10 of module M00532.

Molybdenum cofactor biosynthesis, GTP => molybdenum cofactor (module M00880, partly present)
Step 1: GTP <=> (8S)-3',8-Cyclo-7,8-dihydroguanosine 5'-triphosphate. Reaction R09394.
Step 2: (8S)-3',8-Cyclo-7,8-dihydroguanosine 5'-triphosphate <=> Precursor Z. Reaction R11372.
Step 3: Precursor Z <=> Molybdopterin. Precursor Z + 2 Thiocarboxy-[sulfur-carrier protein] <=> Molybdopterin + 2 Sulfur-carrier protein (R09395, EC 2.8.1.12). Catalysed by molybdopterin synthase catalytic subunit: Mocs2B (140742643).
Step 4: Molybdopterin <=> Adenylated molybdopterin. ATP + Molybdopterin <=> Diphosphate + Adenylated molybdopterin (R09726, EC 2.7.7.75). Catalysed by gephyrin: cin (140746266).
Step 5: Adenylated molybdopterin <=> Molybdoenzyme molybdenum cofactor. Adenylated molybdopterin + Molybdate <=> Molybdoenzyme molybdenum cofactor + AMP + H2O (R09735, EC 2.10.1.1). Catalysed by gephyrin: cin.

Molting hormone biosynthesis, insects, 2,22,25-trideoxyecdysone => ecdysone => 20-hydroxyecdysone (module M01013, partly present)
Step 1: 2,22,25-Trideoxyecdysone <=> 2,22-Dideoxyecdysone (R08133, EC 1.14.-.-). Catalysed by ecdysteroid 25-hydroxylase: phtm (140753054).
Step 2: 2,22-Dideoxyecdysone <=> 2-Deoxyecdysone. 2,22-Dideoxyecdysone + Oxygen + 2 Reduced adrenal ferredoxin + 2 H+ <=> 2-Deoxyecdysone + 2 Oxidized adrenal ferredoxin + H2O (R08134, EC 1.14.15.44). Catalysed by 3-dehydro-2,22-dideoxyecdysone 22-hydroxylase: dib (140750694).
Step 3: 2-Deoxyecdysone <=> Ecdysone. Reaction R08135.
Step 4: Ecdysone <=> 20-Hydroxyecdysone. Ecdysone + Reduced acceptor + Oxygen <=> 20-Hydroxyecdysone + Acceptor + H2O (R02374, EC 1.14.99.22). Catalysed by ecdysone 20-monooxygenase: shd (140745426).

Serine biosynthesis, glycerate-3P => serine (module M00020, partly present)
Step 1: 3-Phospho-D-glycerate <=> 3-Phosphonooxypyruvate. Reaction R01513.
Step 2: 3-Phosphonooxypyruvate <=> O-Phospho-L-serine. O-Phospho-L-serine + 2-Oxoglutarate <=> 3-Phosphonooxypyruvate + L-Glutamate (R04173, EC 2.6.1.52). Catalysed by phosphoserine aminotransferase: Psat1 (140750344).
Step 3: O-Phospho-L-serine <=> L-Serine. O-Phospho-L-serine + H2O <=> L-Serine + Orthophosphate (R00582, EC 3.1.3.3). Catalysed by phosphoserine phosphatase: aay (140757564).

GABA biosynthesis, eukaryotes, putrescine => GABA (module M00135, partly present)
Step 1: Putrescine <=> N-Acetylputrescine. Reaction R01156.
Step 2: N-Acetylputrescine <=> N4-Acetylaminobutanal. N-Acetylputrescine + H2O + Oxygen <=> N4-Acetylaminobutanal + Ammonia + Hydrogen peroxide (R04025, EC 1.4.3.4). Catalysed by monoamine oxidase: shps (140748663).
Step 3: N4-Acetylaminobutanal <=> 4-Acetamidobutanoate. N4-Acetylaminobutanal + NAD+ + H2O <=> 4-Acetamidobutanoate + NADH + H+ (R05050, EC 1.2.1.3). Catalysed by aldehyde dehydrogenase family 7 member A1: Aldh7A1.
Step 4: 4-Acetamidobutanoate <=> 4-Aminobutanoate. Reaction R01987.

Glycosaminoglycan biosynthesis, linkage tetrasaccharide (module M00057, partly present)
Step 1: [Protein]-L-serine <=> (Xyl)1 (Ser)1. UDP-D-xylose + [Protein]-L-serine <=> UDP + G00154 (R05925, EC 2.4.2.26). Catalysed by protein xylosyltransferase: oxt (140755835).
Step 2: (Xyl)1 (Ser)1 <=> (Gal)1 (Xyl)1 (Ser)1. UDP-D-galactose + G00154 <=> UDP + G00155 (R05926, EC 2.4.1.133). Catalysed by xylosylprotein 4-beta-galactosyltransferase: beta4GalT7 (140745882).
Step 3: (Gal)1 (Xyl)1 (Ser)1 <=> (Gal)2 (Xyl)1 (Ser)1. Reaction R05927.
Step 4: (Gal)2 (Xyl)1 (Ser)1 <=> (Gal)2 (GlcA)1 (Xyl)1 (Ser)1. Reaction R05928.

Glycosaminoglycan biosynthesis, chondroitin sulfate backbone (module M00058, partly present)
Step 1: (Gal)2 (GlcA)1 (Xyl)1 (Ser)1 <=> (Gal)2 (GalNAc)1 (GlcA)1 (Xyl)1 (Ser)1. Reaction R05929.
Step 2: (Gal)2 (GalNAc)1 (GlcA)1 (Xyl)1 (Ser)1 <=> (Gal)2 (GalNAc)1 (GlcA)2 (Xyl)1 (Ser)1. UDP-D-glucuronate + G00158 <=> UDP + G00159 (R05931, EC 2.4.1.226). Catalysed by chondroitin polymerizing factor: Chpf (140756346); chondroitin sulfate synthase: Chsy (140749279).
Step 3: (Gal)2 (GalNAc)1 (GlcA)2 (Xyl)1 (Ser)1 <=> (Gal)2 (GalNAc)2 (GlcA)2 (Xyl)1 (Ser)1. UDP-N-acetyl-D-galactosamine + G00159 <=> UDP + G00160 (R05932, EC 2.4.1.175). Catalysed by chondroitin polymerizing factor: Chpf; chondroitin sulfate synthase: Chsy.
